seed.pwy56 in an organism or community that the file does not name
Subsystem of Bacteria_sp_5 (MetabioinfomicsLab/Sanguineti_2025_code), a genome-scale metabolic model of an organism or community that the file does not name. It holds 3 reactions and 3 genes.

reaction | equation | compartment | EC | gene rule | PMID
rxn00184_c0: L-Glutamate:NADP+ oxidoreductase (deaminating) | H2O + NADP + L-Glutamate <=> H+ + NH3 + NADPH + 2-Oxoglutarate | cytosol | 1.4.1.4 | mca_mca_bin_89263_contig_53128_280_1500 | -
rxn00196_c0: 2,5-dioxopentanoate:NADP+ 5-oxidoreductase | H2O + NADP + 2,5-Dioxopentanoate <=> 2 H+ + NADPH + 2-Oxoglutarate | cytosol | 1.2.1.26 | mca_mca_bin_89263_contig_118634_1313_3 | -
rxn15044_c0: D-4-Hydroxy-2-oxoglutarate glyoxylate-lyase | (2R)-2-hydroxy-4-oxopentanedioate <=> Pyruvate + Glyoxalate | cytosol | 4.1.2.14 | mca_mca_bin_89263_contig_114312_2_949 | -